v1 (niazchebuet/mazie_CH): Chloroalkane and chloroalkene degradation
Organism: Zea mays
14 reactions and 2 genes.
The model file names no subsystems; reactions are grouped by the subsystem or pathway that their identifiers have in BiGG, VMH, KEGG or MetaCyc, so a group may be only a fragment of its pathway.

- NAD + CoA + Ethylene Oxide ⇌ H+ + NADH + Acetyl-CoA in the  Bundle sheath mitochondria. rxn03653, encoded by sm1.
- CoA + NAD + Ethylene Oxide ⇌ H+ + Acetyl-CoA + NADH in the  Bundle sheath plastid. rxn03653, encoded by sm1.
- CoA + NAD + Ethylene Oxide ⇌ H+ + NADH + Acetyl-CoA in the  Bundle Sheath Peroxisome. rxn03653, encoded by sm1.
- NAD + CoA + Ethylene Oxide ⇌ H+ + NADH + Acetyl-CoA in the  Mesophyll mitochondria. rxn03653, encoded by sm1.
- NAD + CoA + Ethylene Oxide ⇌ NADH + Acetyl-CoA + H+ in the  Mesophyll plastid. rxn03653, encoded by sm1.
- 2 H+ + Trichloroethene ⇌ Hydrochloric Acid + Trans-1,2-Dichloroethene in the  Bundle sheath mitochondria. rxn03791, no gene assigned.
- 2 H+ + Trichloroethene ⇌ Hydrochloric Acid + Trans-1,2-Dichloroethene in the  Bundle sheath plastid. rxn03791, no gene assigned.
- 2 H+ + Trichloroethene ⇌ Hydrochloric Acid + Trans-1,2-Dichloroethene in the  Bundle Sheath Peroxisome. rxn03791, no gene assigned.
- 2 H+ + Trichloroethene ⇌ Hydrochloric Acid + Trans-1,2-Dichloroethene in the  Mesophyll mitochondria. rxn03791, no gene assigned.
- 2 H+ + Trichloroethene ⇌ Hydrochloric Acid + Trans-1,2-Dichloroethene in the  Mesophyll plastid. rxn03791, no gene assigned.
- 3-Oxopropanoate ⇌ CO2 + Acetald in the  Bundle sheath cytosol. rxn04782, encoded by GRMZM2G042269.
- 3-Oxopropanoate ⇌ CO2 + Acetald in the  Bundle sheath mitochondria. rxn04782, encoded by GRMZM2G042269.
- Acetald + CO2 → 3-Oxopropanoate in the  Bundle Sheath Peroxisome. rxn04782, encoded by GRMZM2G042269.
- 3-Oxopropanoate ⇌ CO2 + Acetald in the  Mesophyll cytosol. rxn04782, encoded by GRMZM2G042269.

Genes: sm1, GRMZM2G042269